Naphthalene degradation in Clostridium perfringens (strain SM101 / Type A)
Subsystem of Path2Models BMID000000141369, a genome-scale metabolic model of Clostridium perfringens (strain SM101 / Type A). It holds 2 reactions and 2 genes.
The model assigns no subsystems; reactions are grouped by the KEGG pathway of their KEGG reaction, so a group may be only a fragment of its pathway. Arrows are two-way because the pipeline did not curate directions.

- H(+) + NADH(2-) + 1-naphthaldehyde <=> (1-naphthyl)methanol + NAD(+) in the intracellular. 1-hydroxymethylnaphthalene:NAD+ oxidoreductase (EC 1.1.1.1), encoded by CPR_0442 or CPR_2540. KEGG R06917.
- H(+) + NADH(2-) + 2-naphthaldehyde <=> (2-naphthyl)methanol + NAD(+) in the intracellular. (2-naphthyl)methanol:NAD+ oxidoreductase (EC 1.1.1.1, 1.1.1.90), encoded by CPR_0442 or CPR_2540. KEGG R06927.